Nicotinate and nicotinamide metabolism in Candidatus Arthromitus sp. SFB-mouse-Japan
Subsystem of KBase model GCF_000270205.1, a genome-scale metabolic model of Candidatus Arthromitus sp. SFB-mouse-Japan. It holds 11 reactions and 6 genes.
The model file names no subsystems; reactions are grouped by the subsystem or pathway that their identifiers have in BiGG, VMH, KEGG or MetaCyc, so a group may be only a fragment of its pathway.

- Phosphate + N-Ribosylnicotinamide <-> H+ + Nicotinamide + Ribose 1-phosphate in the cytosol. N-Ribosylnicotinamide:orthophosphate ribosyltransferase (EC 2.4.2.1), encoded by SFBM_RS01940. KEGG R02294.
- H2O + Nicotinamide -> NH3 + Niacin in the cytosol. Nicotinamide amidohydrolase (EC 3.5.1.19, 3.5.1.4), encoded by SFBM_RS00360. KEGG R01268.
- Phosphate + Nicotinate D-ribonucleoside <-> H+ + Niacin + Ribose 1-phosphate in the cytosol. Nicotinate D-ribonucleoside:orthophosphate ribosyltransferase (EC 2.4.2.1), encoded by SFBM_RS01940. KEGG R02295.
- PPi + Nicotinate ribonucleotide <-> PRPP + Niacin in the cytosol. Nicotinate D-ribonucleotide:diphosphate phosphoribosyltransferase (EC 2.4.2.11), encoded by SFBM_RS02885. KEGG R01724.
- H+ + PRPP + Quinolinate -> CO2 + PPi + Nicotinate ribonucleotide in the cytosol. Nicotinate-nucleotide:pyrophosphate phosphoribosyltransferase (carboxylating) (EC 2.4.2.19), no gene assigned. KEGG R03348.
- ATP + Nicotinate ribonucleotide <-> PPi + Deamido-NAD in the cytosol. ATP:nicotinamide-nucleotide adenylyltransferase (EC 2.7.7.1, 2.7.7.18), encoded by SFBM_RS02300. KEGG R03005.
- H2O + ATP + L-Glutamine + Deamido-NAD -> NAD + PPi + AMP + L-Glutamate + 2 H+ in the cytosol. Deamido-NAD+:L-glutamine amido-ligase (AMP-forming) (EC 6.3.5.1), encoded by SFBM_RS01160. KEGG R00257.
- ATP + NH3 + Deamido-NAD -> NAD + PPi + AMP + 2 H+ in the cytosol. deamido-NAD+:ammonia ligase (AMP-forming) (EC 6.3.1.5, 6.3.5.1), encoded by SFBM_RS01160. KEGG R00189.
- ATP + NAD <-> NADP + ADP + H+ in the cytosol. ATP:NAD+ 2'-phosphotransferase (EC 2.7.1.23), encoded by SFBM_RS03450. KEGG R00104.
- O2 + L-Aspartate -> H2O2 + H+ + Iminoaspartate in the cytosol. L-aspartate:oxygen oxidoreductase (EC 1.4.3.16), no gene assigned. KEGG R00481.
- Glycerone-phosphate + Iminoaspartate -> 2 H2O + Phosphate + Quinolinate in the cytosol. glycerone phosphate:iminosuccinate alkyltransferase (cyclizing) (EC 2.5.1.72), no gene assigned. KEGG R04292.